A KEGG organism pathway
Organism: Pandoraea pnomenusa DSM 16536 (Prokaryotes > Bacteria > Betaproteobacteria > Pandoraea)
Derived from the reference map by orthology, which does not show that the pathway is active here.

## Reactions
- 1D-myo-Inositol 3-phosphate => myo-Inositol. 1D-myo-Inositol 3-phosphate + H2O <=> myo-Inositol + Orthophosphate (R01187, EC 3.1.3.25). Catalysed by myo-inositol-1(or 4)-monophosphatase: LV28_24035.
- Inositol 1-phosphate => myo-Inositol. Inositol 1-phosphate + H2O <=> myo-Inositol + Orthophosphate (R01185, EC 3.1.3.25). Catalysed by myo-inositol-1(or 4)-monophosphatase: LV28_24035.
- 3-Oxopropanoate => Acetyl-CoA. 3-Oxopropanoate + CoA + NAD+ <=> Acetyl-CoA + CO2 + NADH + H+ (R00705, EC 1.2.1.18, 1.2.1.27). Catalysed by malonate-semialdehyde dehydrogenase (acetylating) / methylmalonate-semialdehyde dehydrogenase: LV28_10295, LV28_14245, LV28_15830.
- 3-Oxopropanoate => Acetyl-CoA. 3-Oxopropanoate + CoA + NADP+ <=> Acetyl-CoA + CO2 + NADPH + H+ (R00706, EC 1.2.1.18). Catalysed by malonate-semialdehyde dehydrogenase (acetylating) / methylmalonate-semialdehyde dehydrogenase: LV28_10295, LV28_14245, LV28_15830.
- Glycerone phosphate => D-Glyceraldehyde 3-phosphate. D-Glyceraldehyde 3-phosphate <=> Glycerone phosphate (R01015, EC 5.3.1.1). Catalysed by triosephosphate isomerase (TIM): LV28_23645.
- myo-Inositol 4-phosphate => myo-Inositol. myo-Inositol 4-phosphate + H2O <=> myo-Inositol + Orthophosphate (R01186, EC 3.1.3.25). Catalysed by myo-inositol-1(or 4)-monophosphatase: LV28_24035.
- Phytic acid => Inositol 1,2,3,5,6-pentakisphosphate. Phytic acid + H2O <=> Inositol 1,2,3,5,6-pentakisphosphate + Orthophosphate (R03372, EC 3.1.3.26). Catalysed by 4-phytase / acid phosphatase: LV28_17830.

Name of this pathway: Inositol phosphate metabolism - Pandoraea pnomenusa DSM 16536
KEGG pathway ppnm00562
Class: Metabolism > Carbohydrate metabolism
